16bestgem Phaeodactylum tricornutum: L-glutamate degradation XI (reductive Stickland reaction)
Organism: Phaeodactylum tricornutum
3 reactions and 8 genes.

- H2O + L-glutamate + NAD+ <=> 2-oxoglutarate + ammonium + NADH + H+ in the cytosol. L-Glutamate:NAD+ oxidoreductase (deaminating), encoded by PHATRDRAFT_45239.
- (R)-2-hydroxyglutarate + NAD+ <=> 2-oxoglutarate + NADH + H+ in the cytosol. KETOGLUTREDUCT-RXN, encoded by (PHATRDRAFT_27166 and PHATRDRAFT_45592) or (PHATRDRAFT_27166 and PHATRDRAFT_34800 and PHATRDRAFT_45592 and PHATRDRAFT_34672) or (PHATRDRAFT_42458) or (PHATRDRAFT_41947).
- butanoyl-CoA + acetate <=> butanoate + acetyl-CoA in the cytosol. Butanoyl-CoA:acetate CoA-transferase, encoded by PHATRDRAFT_21350.